GLYCINE, SERINE, ALANINE AND THREONINE METABOLISM in an organism or community that the file does not name
Subsystem of reduced_model (LewisLabUCSD/iCHO3K), a genome-scale metabolic model of an organism or community that the file does not name. It holds 21 reactions and 22 genes.

1. Aminoacetone:oxygen oxidoreductase(deaminating)(flavin-containing), EC 1.4.3.21, 1.4.3.4, 1.4.3.6
   O2 + H2O + ammonioacetone → Ammonium + Hydrogen peroxide + methylglyoxal  (cytosol)
   Genes: (100762926) or (100762635) or (100759648) or (100760815)

2. p-cumic alcohol:NAD+ oxidoreductase Glycine, serine and threonine metabolism EC:1.2.1.8
   NAD(1-) + H2O + betaine aldehyde ⇌ 2 H+ + NADH(2-) + glycine betaine  (cytosol)
   Genes: (100756509) or (100758951)

3. p-Cumic alcohol:NADP+ oxidoreductase Glycine, serine and threonine metabolism EC:1.2.1.8
   NADP(-3) + H2O + betaine aldehyde ⇌ 2 H+ + NADPH(-4) + glycine betaine  (cytosol)

4. L-threonine deaminase, EC 4.3.1.19
   L-threonine → Ammonium + 2-Oxobutanoate  (cytosol)
   Genes: (100769224) or (100768948)

5. choline dehydrogenase (FAD acceptor), mitochondrial, EC 1.1.99.1
   FAD + Choline → FADH2 + betaine aldehyde  (mitochondrion)
   Genes: 100772204

6. betaine-aldehyde dehydrogenase, mitochondrial, EC 1.2.1.8
   H2O + NAD(1-) + betaine aldehyde → 2 H+ + NADH(2-) + glycine betaine  (mitochondrion)
   Genes: 100756509

7. glycine-cleavage complex (lipoamide), mitochondrial, EC 1.8.1, 1.8.1.4
   NAD(1-) + dihydrolipoamide ⇌ H+ + NADH(2-) + lipoamide  (mitochondrion)
   Genes: (100689437) and ((100765652 or 100756550))

8. glycine-cleavage complex (lipoamide), mitochondrial, EC 1.4.4.2
   H+ + Glycine + lipoamide ⇌ CO2 + S-aminomethyldihydrolipoamide  (mitochondrion)
   Genes: (100762555) and ((100765652 or 100756550))

9. glycine-cleavage system (lipoamide) irreversible, mitochondrial, EC 2.1.2.10
   5,6,7,8-Tetrahydrofolate + S-aminomethyldihydrolipoamide → Ammonium + 5,10-Methylenetetrahydrofolate + dihydrolipoamide  (mitochondrion)
   Genes: (100763091) and ((100765652 or 100756550))

10. glycine hydroxymethyltransferase, reversible, mitochondrial, EC 2.1.2.1
   5,6,7,8-Tetrahydrofolate + L-serine ⇌ H2O + Glycine + 5,10-Methylenetetrahydrofolate  (mitochondrion)
   Genes: 100754714

11. glycine-cleavage complex (lipoylprotein), mitochondrial, EC 1.4.4.2
   H+ + Glycine + Lipoylprotein ⇌ CO2 + S-Aminomethyldihydrolipoylprotein  (mitochondrion)
   Genes: (100762555) and ((100765652 or 100756550))

12. glycine-cleavage complex (lipoylprotein) irreversible, mitochondrial, EC 2.1.2.10
   5,6,7,8-Tetrahydrofolate + S-Aminomethyldihydrolipoylprotein → Ammonium + 5,10-Methylenetetrahydrofolate + Dihydrolipolprotein  (mitochondrion)
   Genes: (100763091) and ((100765652 or 100756550))

13. glycine-cleavage complex (lipoylprotein), mitochondrial, EC 1.8.1.4
   NAD(1-) + Dihydrolipolprotein ⇌ H+ + NADH(2-) + Lipoylprotein  (mitochondrion)
   Genes: (100689437) and ((100765652 or 100756550))

14. 5-aminolevulinate synthase, EC 2.3.1.37
   H+ + Glycine + Succinyl-CoA → CoA + CO2 + 5-Amino-4-oxopentanoate  (mitochondrion)
   Genes: (100753315) or (100752849) or (100766370)

15. glycine C-acetyltransferase, EC 2.3.1.29, 2.3.1.37
   Glycine + Acetyl-CoA ⇌ CoA + L-2-amino-3-oxobutanoic acid  (mitochondrion)
   Genes: 100752849

16. L-2-amino-3-oxobutanoate decarboxylation, mitochondrial (spontaneous), EC 1.1.1.381
   H+ + L-2-amino-3-oxobutanoic acid → CO2 + ammonioacetone  (mitochondrion)

17. phosphoglycerate dehydrogenase, EC 1.1.1.95
   NAD(1-) + 3-Phospho-D-glycerate → H+ + NADH(2-) + 3-phosphonatooxypyruvate(3-)  (cytosol)
   Genes: 100774394

18. phosphoserine transaminase, EC 2.6.1.52
   L-glutamate(1-) + 3-phosphonatooxypyruvate(3-) → 2-Oxoglutarate + O-Phospho-L-serine  (cytosol)
   Genes: 100760751

19. phosphoserine phosphatase (L-serine), EC 3.1.3.3
   H2O + O-Phospho-L-serine → phosphate + L-serine  (cytosol)
   Genes: 100755202

20. L-Serine:pyruvate aminotransferase Glycine, serine and threonine metabolism EC:2.6.1.51
   L-serine + pyruvate → 3-hydroxypyruvate + L-alanine  (cytosol)

21. glycine hydroxymethyltransferase, reversible, EC 2.1.2.1
   L-serine + 5,6,7,8-Tetrahydrofolate ⇌ H2O + Glycine + 5,10-Methylenetetrahydrofolate  (cytosol)
   Genes: 100773080